Path2Models BMID000000142420: Sesquiterpenoid and triterpenoid biosynthesis
Organism: Synechococcus sp. PCC 7502
4 reactions and 2 genes.
The model assigns no subsystems; reactions are grouped by the KEGG pathway of their KEGG reaction, so a group may be only a fragment of its pathway. Arrows are two-way because the pipeline did not curate directions.

1. farnesyl-diphosphate:farnesyl-diphosphate farnesyltransferase (MNXR59177_i), EC 2.5.1.-, 2.5.1.103, 2.5.1.21, 2.5.1.96
   2 Farnesyl diphosphate ⇌ diphosphate(3-) + presqualene diphosphate  (intracellular)
   Genes: Syn7502_01211

2. presqualene-diphosphate diphosphate-lyase (reducing, squalene-forming) (MNXR8602_i), EC 1.3.1.-, 1.3.1.96, 2.5.1.21
   H(+) + presqualene diphosphate + NADPH ⇌ diphosphate(3-) + squalene + NADP(+)  (intracellular)
   Genes: Syn7502_01211

3. squalene mutase (cyclizing) (MNXR7569_i), EC 5.4.99.17
   squalene ⇌ hop-22(29)-ene  (intracellular)
   Genes: Syn7502_03476

4. squalene mutase (cyclizing) (MNXR7570_i), EC 4.2.1.129, 5.4.99.17
   H2O + squalene ⇌ hopan-22-ol  (intracellular)
   Genes: Syn7502_03476